SRR9274829.asm1 (Gibbons-Lab/2021_microbiome_course_data): Reactions with no subsystem
Organism: an organism or community that the file does not name
47 reactions and 30 genes.

1. Aryl alcohol dehydrogenase (AALDH)
   NADH + Phenylacetaldehyde <-> NAD+ + Phenylethyl alcohol  (cytosol)
   Genes: k141_33_153

2. Phosphomethylpyrimidine synthase (AHMMPS2)
   5-amino-1-(5-phospho-D-ribosyl)imidazole + S-Adenosyl-L-methionine -> 4-Amino-2-methyl-5-phosphomethylpyrimidine + Carbon monoxide + 5'-Deoxyadenosine + Formate + H+ + L-Methionine  (cytosol)
   Genes: k141_47_13

3. 4-amino-5-hydroxymethyl-2-methylpyrimidine 5-phosphotransferase (ATP) (AHMMPDPT)
   4-Amino-2-methyl-5-phosphomethylpyrimidine + ATP -> 2-Methyl-4-amino-5-hydroxymethylpyrimidine diphosphate + ADP + H+  (cytosol)

4. Biomass reaction (Growth)
   0.000223 10-Formyltetrahydrofolate + 0.513689 L-Alanine + 0.000223 S-Adenosyl-L-methionine + 0.295792 L-Arginine + 0.241055 L-Asparagine + 0.241055 L-Aspartate + 54.1248 ATP + 0.005205 Calcium + 0.005205 Chloride + 0.000576 CoA + 0.0001 Co2+ + 0.133508 CTP + 0.000709 Copper + 0.09158 L-Cysteine + 0.026166 DATP + 0.027017 DCTP + 0.027017 DGTP + 0.026166 DTTP + 0.000223 FAD + 0.006715 Fe2+ + 0.007808 Iron (Fe3+) + 0.26316 L-Glutamine + 0.26316 L-Glutamate + 0.612638 Glycine + 0.215096 GTP + 48.6015 H2O + 0.094738 L-Histidine + 0.290529 L-Isoleucine + 0.195193 Potassium + 0.450531 L-Leucine + 0.343161 L-Lysine + 0.153686 L-Methionine + 0.008675 Magnesium + 0.000223 5,10-Methylenetetrahydrofolate + 0.000691 Manganese + 0.0001 Menaquinol 8 + 0.001831 NAD+ + 0.000447 NADP+ + 0.185265 L-Phenylalanine + 0.221055 L-Proline + 0.000223 Pyridoxal 5'-phosphate + 0.000223 Riboflavin C17H20N4O6 + 0.215792 L-Serine + 0.004338 Sulfate + 0.000223 5,6,7,8-Tetrahydrofolate + 0.000223 Thiamine diphosphate + 0.253687 L-Threonine + 0.056843 L-Tryptophan + 0.137896 L-Tyrosine + 0.1 Undecaprenyl-diphospho-N-acetylmuramoyl-(N-acetylglucosamine)-L-ala-D-glu-meso-2,6-diaminopimeloyl-D-ala-D-ala + 0.144104 UTP + 0.423162 L-Valine + 0.000341 Zinc -> 53.95 ADP + 53.95 H+ + 53.9457 Phosphate + 0.773903 Diphosphate  (cytosol)

5. Phosphoribosylaminoimidazole carboxylase (AIRCra)
   5-amino-1-(5-phospho-D-ribosyl)imidazole + ATP + CO2 + H2O -> 5-Carboxyamino-1-(5-phospho-D-ribosyl)imidazole + ADP + 2 H+ + Phosphate  (cytosol)
   Genes: k141_0_44

6. Phosphoribosylaminoimidazole carboxymutase (AIRCrb)
   5-Carboxyamino-1-(5-phospho-D-ribosyl)imidazole -> 5-amino-1-(5-phospho-D-ribosyl)imidazole-4-carboxylate  (cytosol)
   Genes: k141_0_45

7. Anthranilate synthase (NH3) (ANSN)
   Chorismate + Ammonia -> Anthranilate + H2O + Pyruvate  (cytosol)
   Genes: k141_24_20 and k141_40_77

8. Pyruvate acetaldehydetransferase (decarboxylating) (ACLSa_1)
   2 H+ + Pyruvate + Thiamine diphosphate -> 2-(alpha-Hydroxyethyl)thiamine diphosphate + CO2  (cytosol)
   Genes: k141_25_11 and k141_25_12

9. 2-aceto-2-hydroxybutanoate synthase (ACHBS2)
   2-(alpha-Hydroxyethyl)thiamine diphosphate + 2-Oxobutanoate -> (S)-2-Aceto-2-hydroxybutanoate + H+ + Thiamine diphosphate  (cytosol)
   Genes: k141_25_11 and k141_25_12

10. PDC
   2-(alpha-Hydroxyethyl)thiamine diphosphate <-> Acetaldehyde + Thiamine diphosphate  (cytosol)

11. Acetolactate synthase (ACLSb_1)
   2-(alpha-Hydroxyethyl)thiamine diphosphate + Pyruvate -> (S)-2-Acetolactate + H+ + Thiamine diphosphate  (cytosol)
   Genes: k141_25_11 and k141_25_12

12. L-asparaginase (ASNN_1)
   L-Asparagine + H2O -> L-Aspartate + H+ + Ammonia  (cytosol)
   Genes: k141_0_57

13. L-aspartate oxidase (deaminating; oxaloacetate) (ASPO5_2)
   L-Aspartate + H2O + O2 -> Hydrogen peroxide + H+ + Ammonia + Oxaloacetate  (cytosol)
   Genes: k141_15_26

14. Creatinine amidohydrolase (CRTNh), EC 3.5.2.10
   Creatinine + H2O -> Creatine cytosol  (cytosol)
   Genes: k141_19_62
   MetaNetX MNXR96915

15. CTP synthase (NH3) (CTPS1_2)
   ATP + Ammonia + UTP -> ADP + CTP + H+ + Phosphate  (cytosol)
   Genes: k141_27_225

16. Cysteine lyase (nadph) (CYSLY3)
   L-Cysteine + H+ + NADPH -> L-Alanine + Hydrogen sulfide + NADP+  (cytosol)
   Genes: k141_27_230
   MetaNetX MNXR97005

17. FGFT
   N2-Formyl-N1-(5-phospho-D-ribosyl)glycinamide + 2 H+ + 5,6,7,8-Tetrahydrofolate -> N1-(5-Phospho-D-ribosyl)glycinamide + H2O + 5,10-Methenyltetrahydrofolate  (cytosol)
   Genes: k141_0_19

18. Flavodoxin reductase (NADPH) (FLDR), EC 1.19.1.1
   Flavodoxin (oxidized) - obsolete + H+ + NADPH -> Flavodoxin (reduced) - obsolete + NADP+  (cytosol)
   KEGG R11485; MetaNetX MNXR99598

19. Aldose 1 epimerase (GALM)
   D-Galactose <-> Alpha D galactose  (cytosol)

20. Galactokinase (GALK2)
   Alpha D galactose + ATP -> ADP + Alpha-D-Galactose 1-phosphate + H+  (cytosol)
   Genes: k141_16_11

21. Glutamine synthetase (GLNS_1)
   ATP + L-Glutamate + Ammonia -> ADP + L-Glutamine + Phosphate  (cytosol)
   Genes: k141_27_6

22. Glutamyl tRNA synthetase (GLUTRS_2)
   ATP + L-Glutamate + TRNA (Glu) -> AMP + L-Glutamyl-tRNA(Glu) + Diphosphate  (cytosol)
   Genes: k141_32_66

23. Glycine oxidase (GOX)
   Glycine + H2O + O2 -> Glyoxylate + Hydrogen peroxide + H+ + Ammonia  (cytosol)
   Genes: k141_27_27

24. Glutaredoxin reductase (GRXR), EC 1.8.4.2
   Glutaredoxin (oxidized) + 2 Reduced glutathione -> Glutaredoxin (reduced) + Oxidized glutathione  (cytosol)
   MetaNetX MNXR100431

25. Carboxylic acid dissociation (H2CO3D2)
   H+ + Bicarbonate <-> Carbonic acid  (cytosol)
   Genes: none (spontaneous)
   MetaNetX MNXR138494

26. Histidinol dehydrogenase (HISTDa_1)
   L-Histidinol + NAD+ -> 2 H+ + L-Histidinal + NADH  (cytosol)
   Genes: k141_44_45

27. Histidinal dehydrogenase (HISTDb_1)
   H2O + L-Histidinal + NAD+ -> H+ + L-Histidine + NADH  (cytosol)
   Genes: k141_44_45

28. Hydroxymethylbilane synthase (HMBS_1)
   H2O + 4 Porphobilinogen -> 4 H+ + Hydroxymethylbilane + 4 Ammonia  (cytosol)

29. 2C-methyl-D-erythritol 2,4 cyclodiphosphate dehydratase (FRDX) (MECDPDH3_syn)
   2-C-methyl-D-erythritol 2,4-cyclodiphosphate + 2 Reduced ferredoxin + H+ -> 2 Oxidized ferredoxin + 1-hydroxy-2-methyl-2-(E)-butenyl 4-diphosphate + H2O  (cytosol)
   Genes: k141_47_30

30. Metb1 (rev) (METB2)
   O Acetyl L homoserine + L-Cysteine <-> Acetate + L-Cystathionine + H+  (cytosol)
   Genes: k141_47_49

31. NADH peroxidase (NADHPO), EC 1.11.1.1
   Hydrogen peroxide + H+ + NADH -> 2 H2O + NAD+  (cytosol)
   Genes: k141_24_42 or k141_30_27 or (k141_24_41 and k141_24_42)
   Rhea 18509, 18510; KEGG R00090; MetaNetX MNXR101879

32. NADH oxidase (NOX), EC 1.6.3.1, 1.6.3.3
   H+ + NADH + O2 -> Hydrogen peroxide + NAD+  (cytosol)
   Genes: k141_30_27
   Rhea 11264, 11265; KEGG R07171; MetaNetX MNXR102010

33. Prenyl transferase (PREN)
   Farnesyl diphosphate + 4 Isopentenyl diphosphate -> All-trans-Heptaprenyl diphosphate + 4 Diphosphate  (cytosol)
   Genes: k141_40_28

34. L-threonine deaminase (THRD_L_1)
   L-Threonine -> 2-Oxobutanoate + H+ + Ammonia  (cytosol)
   Genes: k141_7_2

35. Tryptophan synthase (TRPS3_1)
   C'-(3-Indolyl)-glycerol 3-phosphate -> Glyceraldehyde 3-phosphate + Indole  (cytosol)
   Genes: k141_40_146 and k141_40_147

36. Tryptophan synthase (TRPS2_1)
   Indole + L-Serine <-> H2O + L-Tryptophan  (cytosol)
   Genes: k141_40_146 and k141_40_147

37. Aromatic amino acid aminotransferase phenylalanine (araphe3)
   Indolepyruvate + L-Phenylalanine <-> Phenylpyruvate + L-Tryptophan  (cytosol)
   Genes: k141_8_21

38. Aromatic amino acid aminotransferase phenylalanine (araphe1)
   4-Methyl-2-oxopentanoate + L-Phenylalanine <-> L-Leucine + Phenylpyruvate  (cytosol)
   Genes: k141_8_21

39. Aromatic amino acid aminotransferase tryptophan (aratry1)
   4-Methyl-2-oxopentanoate + L-Tryptophan <-> Indolepyruvate + L-Leucine  (cytosol)
   Genes: k141_8_21

40. Aromatic amino acid aminotransferase tryptophan (aratry2)
   (S)-3-Methyl-2-oxopentanoate + L-Tryptophan <-> L-Isoleucine + Indolepyruvate  (cytosol)
   Genes: k141_8_21

41. Aromatic amino acid aminotransferase phenylalanine (araphe2)
   (S)-3-Methyl-2-oxopentanoate + L-Phenylalanine <-> L-Isoleucine + Phenylpyruvate  (cytosol)
   Genes: k141_8_21

42. Aromatic amino acid aminotransferase tyrosine (aratyr2)
   (S)-3-Methyl-2-oxopentanoate + L-Tyrosine <-> 3-(4-Hydroxyphenyl)pyruvate + L-Isoleucine  (cytosol)
   Genes: k141_8_21

43. Aromatic amino acid aminotransferase tyrosine (aratyr1)
   4-Methyl-2-oxopentanoate + L-Tyrosine <-> 3-(4-Hydroxyphenyl)pyruvate + L-Leucine  (cytosol)
   Genes: k141_8_21

44. Aromatic amino acid aminotransferase tyrosine (aratyr3)
   Phenylpyruvate + L-Tyrosine <-> 3-(4-Hydroxyphenyl)pyruvate + L-Phenylalanine  (cytosol)
   Genes: k141_8_21

45. Aromatic amino acid aminotransferase tyrosine (aratyr4)
   Indolepyruvate + L-Tyrosine <-> 3-(4-Hydroxyphenyl)pyruvate + L-Tryptophan  (cytosol)
   Genes: k141_8_21

46. L-phenylalanine oxidoreductase (decarboxylating) (PHEOR)
   O2 + L-Phenylalanine -> CO2 + H2O + 2 Phenylacetamide  (cytosol)

47. Amidase (AMID2_1)
   H2O + 2 Phenylacetamide -> H+ + Ammonia + Phenylacetic acid  (cytosol)
   Genes: k141_32_122